One subsystem of (+DemandPHBrxns)_Model (EnuhBlaise/Halomonas-elongata-Genome-Scale-Model), a genome-scale metabolic model of an organism or community that the file does not name: 146 reactions and 143 genes.
The model file names no subsystems; reactions are grouped by the subsystem or pathway that their identifiers have in BiGG, VMH, KEGG or MetaCyc, so a group may be only a fragment of its pathway.

reaction | equation | compartment | EC | gene rule | PMID
4-amino-4-deoxychorismate synthase | Chorismate + L-Glutamine => 4-amino-4-deoxychorismate + L-Glutamate | cytosol | 2.6.1.85 | fig_6666666_879901_peg_522 or (fig_6666666_879901_peg_2922 and fig_6666666_879901_peg_522) | -
4-aminobenzoate synthase | 4-amino-4-deoxychorismate => 4-Aminobenzoate + H+ + Pyruvate | cytosol | 4.1.3.38 | fig_6666666_879901_peg_1980 or fig_6666666_879901_peg_1981 | -
1-deoxy-D-xylulose 5-phosphate synthase | Glyceraldehyde 3-phosphate + H+ + Pyruvate => CO2 + 1-deoxy-D-xylulose 5-phosphate | cytosol | 2.2.1.7 | fig_6666666_879901_peg_2983 | -
1-deoxy-D-xylulose reductoisomerase | 1-deoxy-D-xylulose 5-phosphate + H+ + NADPH => 2-C-methyl-D-erythritol 4-phosphate + NADP+ | cytosol | 1.1.1.267 | fig_6666666_879901_peg_1735 | -
2-C-methyl-D-erythritol 4-phosphate cytidylyltransferase | 2-C-methyl-D-erythritol 4-phosphate + CTP + H+ => 4-(cytidine 5'-diphospho)-2-C-methyl-D-erythritol + Diphosphate | cytosol | 2.7.7.60 | fig_6666666_879901_peg_2722 | -
4-(cytidine 5'-diphospho)-2-C-methyl-D-erythritol kinase | 4-(cytidine 5'-diphospho)-2-C-methyl-D-erythritol + ATP => 2-phospho-4-(cytidine 5'-diphospho)-2-C-methyl-D-erythritol + ADP + H+ | cytosol | 2.7.1.148 | fig_6666666_879901_peg_3715 | -
2-C-methyl-D-erythritol 2,4-cyclodiphosphate synthase | 2-phospho-4-(cytidine 5'-diphospho)-2-C-methyl-D-erythritol => 2-C-methyl-D-erythritol 2,4-cyclodiphosphate + CMP | cytosol | 4.6.1.12 | fig_6666666_879901_peg_2723 | -
Pyridoxine 5'-phosphate synthase | 1-deoxy-D-xylulose 5-phosphate + NAD+ + O-Phospho-4-hydroxy-L-threonine => CO2 + H+ + 2 H2O + NADH + Pyridoxine 5'-phosphate + Phosphate | cytosol | - | fig_6666666_879901_peg_1818 and fig_6666666_879901_peg_2442 | -
Pyridoxine 5'-phosphate oxidase | O2 + Pyridoxine 5'-phosphate => Hydrogen peroxide + Pyridoxal 5'-phosphate | cytosol | 1.4.3.5 | fig_6666666_879901_peg_1997 or fig_6666666_879901_peg_229 | -
D-alanine transaminase | D-Alanine + Pyridoxal 5'-phosphate => Pyridoxamine 5'-phosphate + Pyruvate | cytosol | - | fig_6666666_879901_peg_2740 | -
Pyridoxamine 5'-phosphate oxidase | H2O + O2 + Pyridoxamine 5'-phosphate => Hydrogen peroxide + Ammonium + Pyridoxal 5'-phosphate | cytosol | 1.4.3.5 | fig_6666666_879901_peg_1997 or fig_6666666_879901_peg_229 | -
Alanine transaminase | L-Alanine + Pyridoxal 5'-phosphate => Pyridoxamine 5'-phosphate + Pyruvate | cytosol | - | fig_6666666_879901_peg_2740 | -
Pyridoxal 5-phosphate phosphatase | H2O + Pyridoxal 5'-phosphate => Phosphate + Pyridoxal | cytosol | 3.1.3.74 | fig_6666666_879901_peg_3540 | -
Pyridoxal kinase | ATP + Pyridoxal => ADP + H+ + Pyridoxal 5'-phosphate | cytosol | 2.7.1.35 | - | -
Thiazole phosphate synthesis | ATP + L-Cysteine + 1-deoxy-D-xylulose 5-phosphate + L-Tyrosine => 4-Methyl-5-(2-phosphoethyl)-thiazole + L-Alanine + AMP + CO2 + H+ + H2O + Diphosphate + 4-Hydroxy-benzyl alcohol | cytosol | - | fig_6666666_879901_peg_1123 or fig_6666666_879901_peg_1441 or fig_6666666_879901_peg_2232 or fig_6666666_879901_peg_2757 or (fig_6666666_879901_peg_1123 and fig_6666666_879901_peg_1412) or (fig_6666666_879901_peg_1412 and fig_6666666_879901_peg_3708) or (fig_6666666_879901_peg_1123 and fig_6666666_879901_peg_1412 and fig_6666666_879901_peg_3708) or (fig_6666666_879901_peg_1705 and fig_6666666_879901_peg_2161 and fig_6666666_879901_peg_514 and fig_6666666_879901_peg_665) | -
Thiamine-phosphate diphosphorylase | 2-Methyl-4-amino-5-hydroxymethylpyrimidine diphosphate + 4-Methyl-5-(2-phosphoethyl)-thiazole + H+ => Diphosphate + Thiamin monophosphate | cytosol | 2.5.1.3 | fig_6666666_879901_peg_3190 | -
Thiamine-phosphate kinase | ATP + Thiamin monophosphate => ADP + Thiamine diphosphate | cytosol | 2.7.4.16 | fig_6666666_879901_peg_1123 or fig_6666666_879901_peg_2757 | -
Thiamin pyrophosphatase | H2O + Thiamine diphosphate => H+ + Phosphate + Thiamin monophosphate | cytosol | 3.6.1.15 | fig_6666666_879901_peg_3586 | -
Thiazole phosphate synthesis | ATP + Dehydroglycine + 1-deoxy-D-xylulose 5-phosphate + H+ + IscS with bound sulfur + NADPH => 4-Methyl-5-(2-phosphoethyl)-thiazole + AMP + CO2 + 2 H2O + IscS sulfur acceptor protein + NADP+ + Diphosphate | cytosol | - | fig_6666666_879901_peg_3190 or (fig_6666666_879901_peg_1123 and fig_6666666_879901_peg_1412) or (fig_6666666_879901_peg_1412 and fig_6666666_879901_peg_3708) or (fig_6666666_879901_peg_3028 and fig_6666666_879901_peg_3190) or (fig_6666666_879901_peg_1123 and fig_6666666_879901_peg_1412 and fig_6666666_879901_peg_3708) | -
ISC Cysteine desulfuration | L-Cysteine + IscS sulfur acceptor protein => L-Alanine + IscS with bound sulfur | cytosol | - | fig_6666666_879901_peg_1412 | -
ISC [2Fe-2S] regeneration | [2Fe-1S] desulfurated iron-sulfur cluster + IscS with bound sulfur + IscU scaffold protein => 4 H+ + IscS sulfur acceptor protein + IscU with bound [2Fe-2S] cluster | cytosol | - | fig_6666666_879901_peg_1412 | -
ISC [2Fe-2S] Synthesis II | FADH2 + 2 Fe2+ + 2 IscS with bound sulfur + IscU with bound [2Fe-2S] cluster => FAD + 6 H+ + 2 IscS sulfur acceptor protein + IscU with two bound [2Fe-2S] clusters | cytosol | - | fig_6666666_879901_peg_1412 | -
ISC [4Fe-4S] Reduction | FADH2 + 2 H+ + IscU with two bound [2Fe-2S] clusters => FAD + IscU with bound [4Fe-4S] cluster | cytosol | - | - | -
ISC [4Fe-4S] Transfer | 4 H+ + IscU with bound [4Fe-4S] cluster => [4Fe-4S] iron-sulfur cluster + IscU scaffold protein | cytosol | - | fig_6666666_879901_peg_1413 | -
Lipoate synthase | [4Fe-4S] iron-sulfur cluster + 2 S-Adenosyl-L-methionine + H+ + NAD+ + Octanoate (protein bound) => [2Fe-2S] iron-sulfur cluster + 2 5'-Deoxyadenosine + 2 Fe2+ + Lipoate (protein bound) + 2 L-Methionine + NADH | cytosol | - | fig_6666666_879901_peg_126 | -
Biotin synthase | [2Fe-2S] iron-sulfur cluster + S-Adenosyl-L-methionine + Dethiobiotin => [2Fe-1S] desulfurated iron-sulfur cluster + Biotin + 5'-Deoxyadenosine + H+ + L-Methionine | cytosol | - | fig_6666666_879901_peg_2324 | -
SUF [2Fe-2S] regeneration | [2Fe-1S] desulfurated iron-sulfur cluster + ATP + H2O + SufBCD scaffold complex + SufSE with bound sulfur => ADP + 5 H+ + Phosphate + SufBCD with bound [2Fe-2S] cluster + SufSE sulfur acceptor complex | cytosol | - | (fig_6666666_879901_peg_214 and fig_6666666_879901_peg_2549 and fig_6666666_879901_peg_2550) or (fig_6666666_879901_peg_214 and fig_6666666_879901_peg_2548 and fig_6666666_879901_peg_2549 and fig_6666666_879901_peg_2550) or (fig_6666666_879901_peg_214 and fig_6666666_879901_peg_2549 and fig_6666666_879901_peg_2550 and fig_6666666_879901_peg_2551) or (fig_6666666_879901_peg_214 and fig_6666666_879901_peg_2548 and fig_6666666_879901_peg_2549 and fig_6666666_879901_peg_2550 and fig_6666666_879901_peg_2551) | -
SUF [2Fe-2S] Synthesis II | ATP + FADH2 + 2 Fe2+ + H2O + SufBCD with bound [2Fe-2S] cluster + 2 SufSE with bound sulfur => ADP + FAD + 7 H+ + Phosphate + SufBCD with two bound [2Fe-2S] clusters + 2 SufSE sulfur acceptor complex | cytosol | - | (fig_6666666_879901_peg_214 and fig_6666666_879901_peg_2549 and fig_6666666_879901_peg_2550) or (fig_6666666_879901_peg_214 and fig_6666666_879901_peg_2548 and fig_6666666_879901_peg_2549 and fig_6666666_879901_peg_2550) or (fig_6666666_879901_peg_214 and fig_6666666_879901_peg_2549 and fig_6666666_879901_peg_2550 and fig_6666666_879901_peg_2551) or (fig_6666666_879901_peg_214 and fig_6666666_879901_peg_2548 and fig_6666666_879901_peg_2549 and fig_6666666_879901_peg_2550 and fig_6666666_879901_peg_2551) | -
SUF [4Fe-4S] Reduction | FADH2 + 2 H+ + SufBCD with two bound [2Fe-2S] clusters => FAD + SufBCD with bound [4Fe-4S] cluster | cytosol | - | (fig_6666666_879901_peg_2549 and fig_6666666_879901_peg_2550) or (fig_6666666_879901_peg_2548 and fig_6666666_879901_peg_2549 and fig_6666666_879901_peg_2550) | -
SUF [4Fe-4S] Transfer | 4 H+ + SufBCD with bound [4Fe-4S] cluster => [4Fe-4S] iron-sulfur cluster + SufBCD scaffold complex | cytosol | - | fig_6666666_879901_peg_2548 and fig_6666666_879901_peg_2549 and fig_6666666_879901_peg_2550 | -
SUF Cysteine desulfuration | L-Cysteine + SufSE sulfur acceptor complex => L-Alanine + SufSE with bound sulfur | cytosol | - | fig_6666666_879901_peg_214 or (fig_6666666_879901_peg_214 and fig_6666666_879901_peg_2551) | -
SUF [2Fe-2S] Transfer | 4 H+ + SufBCD with bound [2Fe-2S] cluster => [2Fe-2S] iron-sulfur cluster + SufBCD scaffold complex | cytosol | - | fig_6666666_879901_peg_2548 and fig_6666666_879901_peg_2549 and fig_6666666_879901_peg_2550 | -
Biotin synthase | Dethiobiotin + 2 Sulfur <=> Biotin + Hydrogen sulfide | cytosol | 2.8.1.6 | - | -
5'-deoxyadenosine nuclosidase | 5'-Deoxyadenosine + H2O => 5'-deoxyribose + Adenine | cytosol | - | fig_6666666_879901_peg_1304 | -
Ferrochelatase | Fe2+ + Protoporphyrin => 2 H+ + Protoheme | cytosol | 4.99.1.1 | fig_6666666_879901_peg_1781 | -
Heme O synthase | Farnesyl diphosphate + H2O + Protoheme => Heme O + Diphosphate | cytosol | 2.5.1.- | fig_6666666_879901_peg_2221 or fig_6666666_879901_peg_310 | -
Sirohydrochlorin ferrochelatase | Fe2+ + Sirohydrochlorin => 3 H+ + Siroheme | cytosol | 4.99.1.4 | fig_6666666_879901_peg_2119 or fig_6666666_879901_peg_60 | -
ISC [2Fe-2S] Transfer | 4 H+ + IscU with bound [2Fe-2S] cluster => [2Fe-2S] iron-sulfur cluster + IscU scaffold protein | cytosol | - | fig_6666666_879901_peg_1413 | -
MoaD sulfuration (nadh, assumed) | IscS with bound sulfur + MoaD Protein with bound AMP + NADH => AMP + IscS sulfur acceptor protein + MoaD Protein with thiocarboxylate + NAD+ | cytosol | - | fig_6666666_879901_peg_1412 | -
Molybdopterin synthase | Cyclic pyranopterin monophosphate + Cu2+ + 2 MoaD Protein with thiocarboxylate => 5 H+ + 2 MoaD Protein with carboxylate + Molybdopterin | cytosol | - | fig_6666666_879901_peg_1029 | -
Molybdopterin synthase sulfurylase | ATP + H+ + MoaD Protein with carboxylate => MoaD Protein with bound AMP + Diphosphate | cytosol | - | fig_6666666_879901_peg_1441 or fig_6666666_879901_peg_3708 | -
Molybdopterin adenylyltransferase | ATP + H+ + Molybdopterin => Adenylated molybdopterin + Diphosphate | cytosol | 2.7.7.75 | fig_6666666_879901_peg_234 | -
Bis-molybdenum cofactor synthase | Molybdenum cofactor + Adenylated molybdopterin => AMP + Bis-molybdenum cofactor + Cu2+ | cytosol | - | fig_6666666_879901_peg_235 | -
Bis-molybdopterin guanine dinucleotide synthase (single GDP) | Bis-molybdenum cofactor + GTP + H+ => Bis-molybdopterin mono-guanine dinucleotide + Diphosphate | cytosol | - | fig_6666666_879901_peg_1033 or (fig_6666666_879901_peg_1032 and fig_6666666_879901_peg_1033) | -
Bis-molybdopterin guanine dinucleotide synthase | Bis-molybdopterin mono-guanine dinucleotide + GTP + H+ => Bis-molybdopterin guanine dinucleotide + Diphosphate | cytosol | - | fig_6666666_879901_peg_1033 or (fig_6666666_879901_peg_1032 and fig_6666666_879901_peg_1033) | -
Molybdenum cofactor synthase | 2 H+ + Molybdate + Adenylated molybdopterin => AMP + Cu2+ + H2O + Molybdenum cofactor | cytosol | - | fig_6666666_879901_peg_235 | -
Dihydrofolate synthase | ATP + Dihydropteroate + L-Glutamate => ADP + 7,8-Dihydrofolate + H+ + Phosphate | cytosol | 6.3.2.17 | fig_6666666_879901_peg_81 | -
Dihydrofolate reductase | 7,8-Dihydrofolate + H+ + NADPH <=> NADP+ + 5,6,7,8-Tetrahydrofolate | cytosol | 1.5.1.3 | fig_6666666_879901_peg_1604 or fig_6666666_879901_peg_1751 | -
Gamma-glutamylcysteine synthetase | ATP + L-Cysteine + L-Glutamate => ADP + Gamma-L-Glutamyl-L-cysteine + H+ + Phosphate | cytosol | 6.3.2.2 | fig_6666666_879901_peg_2971 | -
Glutathione synthetase | ATP + Gamma-L-Glutamyl-L-cysteine + Glycine => ADP + Reduced glutathione + H+ + Phosphate | cytosol | 6.3.2.3 | fig_6666666_879901_peg_748 | -
Formaldehyde glutathione ligase (spontaneous) | Formaldehyde + Reduced glutathione <=> Hydroxymethylglutathione | cytosol | 4.4.1.22 | none (spontaneous) | -
Formaldehyde dehydrogenase | Hydroxymethylglutathione + NAD+ <=> S-Formylglutathione + H+ + NADH | cytosol | 1.1.1, 1.1.1.284 | fig_6666666_879901_peg_428 | -
S-Formylglutathione hydralase | S-Formylglutathione + H2O => Formate + Reduced glutathione + H+ | cytosol | 3.1.2.12 | fig_6666666_879901_peg_429 | -
Glutathione oxidoreductase | Oxidized glutathione + H+ + NADPH <=> 2 Reduced glutathione + NADP+ | cytosol | 1.8.1.7 | fig_6666666_879901_peg_198 | -
Glutamyl-tRNA synthetase | ATP + L-Glutamate + TRNA (Glu) => AMP + L-Glutamyl-tRNA(Glu) + Diphosphate | cytosol | 6.1.1.24 | fig_6666666_879901_peg_3172 or fig_6666666_879901_peg_3512 | -
Glutamyl-tRNA reductase | L-Glutamyl-tRNA(Glu) + H+ + NADPH => L-Glutamate 1-semialdehyde + NADP+ + TRNA (Glu) | cytosol | 1.2.1.70 | fig_6666666_879901_peg_3712 | -
Glutamate-1-semialdehyde aminotransferase | L-Glutamate 1-semialdehyde <=> 5-Amino-4-oxopentanoate | cytosol | 5.4.3.8 | fig_6666666_879901_peg_696 | -
Porphobilinogen synthase | 2 5-Amino-4-oxopentanoate => H+ + 2 H2O + Porphobilinogen | cytosol | 4.2.1.24 | fig_6666666_879901_peg_1756 | -
Hydroxymethylbilane synthase | H2O + 4 Porphobilinogen => Hydroxymethylbilane + 4 Ammonium | cytosol | 4.3.1.8 | fig_6666666_879901_peg_3062 | -
Uroporphyrinogen-III synthase | Hydroxymethylbilane => H2O + Uroporphyrinogen III | cytosol | 4.2.1.75 | fig_6666666_879901_peg_3063 | -
Uroporphyrinogen methyltransferase | 2 S-Adenosyl-L-methionine + Uroporphyrinogen III => 2 S-Adenosyl-L-homocysteine + Dihydrosirohydrochlorin + H+ | cytosol | 2.1.1.107 | fig_6666666_879901_peg_2119 or fig_6666666_879901_peg_3064 or fig_6666666_879901_peg_60 | -
Sirohydrochlorin dehydrogenase (NAD) | Dihydrosirohydrochlorin + NAD+ => H+ + NADH + Sirohydrochlorin | cytosol | 1.3.1.76 | fig_6666666_879901_peg_2119 or fig_6666666_879901_peg_60 | -
Uroporphyrinogen decarboxylase (uroporphyrinogen III) | 4 H+ + Uroporphyrinogen III => 4 CO2 + Coproporphyrinogen III | cytosol | 4.1.1.37 | fig_6666666_879901_peg_2989 | -
Coproporphyrinogen oxidase (O2 required) | Coproporphyrinogen III + 2 H+ + O2 => 2 CO2 + 2 H2O + Protoporphyrinogen IX | cytosol | 1.3.3.3 | fig_6666666_879901_peg_1428 | -
Protoporphyrinogen oxidase (aerobic) | 1.5 O2 + Protoporphyrinogen IX => 3 H2O + Protoporphyrin | cytosol | 1.3.3.4 | fig_6666666_879901_peg_3710 or fig_6666666_879901_peg_693 | -
Oxygen Independent coproporphyrinogen-III oxidase | 2 S-Adenosyl-L-methionine + Coproporphyrinogen III => 2 CO2 + 2 5'-Deoxyadenosine + 2 L-Methionine + Protoporphyrinogen IX | cytosol | 1.3.99.22 | fig_6666666_879901_peg_700 | -
O-Phospho-4-hydroxy-L-threonine:2-oxoglutarate aminotransferase | L-Glutamate + 2-Oxo-3-hydroxy-4-phosphobutanoate <=> 2-Oxoglutarate + O-Phospho-4-hydroxy-L-threonine | cytosol | 2.6.1.52 | fig_6666666_879901_peg_2908 | -
4-Hydroxy-L-threonine synthase | H2O + O-Phospho-4-hydroxy-L-threonine => 4-Hydroxy-L-threonine + Phosphate | cytosol | 4.2.3.1 | fig_6666666_879901_peg_2257 | -
S-adenosylmethione:2-demethylmenaquinone methyltransferase | 2-Demethylmenaquinone 8 + S-Adenosyl-L-methionine => S-Adenosyl-L-homocysteine + H+ + Menaquinone 8 | cytosol | - | fig_6666666_879901_peg_1078 or fig_6666666_879901_peg_1764 or fig_6666666_879901_peg_389 | -
L-aspartate oxidase | L-Aspartate + Menaquinone 8 => H+ + Iminoaspartate + Menaquinol 8 | cytosol | - | fig_6666666_879901_peg_949 | -
Quinolinate synthase | Dihydroxyacetone phosphate + Iminoaspartate => 2 H2O + Phosphate + Quinolinate | cytosol | 2.5.1.72 | fig_6666666_879901_peg_2534 | -
Nicotinate-nucleotide diphosphorylase (carboxylating) | 2 H+ + 5-Phospho-alpha-D-ribose 1-diphosphate + Quinolinate => CO2 + Nicotinate D-ribonucleotide + Diphosphate | cytosol | 2.4.2.19 | fig_6666666_879901_peg_2771 | -
4-amino-2-methyl-5-phosphomethylpyrimidine synthetase | 5-amino-1-(5-phospho-D-ribosyl)imidazole + H2O => 4-Amino-2-methyl-5-phosphomethylpyrimidine + 2 Formate + 4 H+ | cytosol | - | fig_6666666_879901_peg_2247 | -
Phosphomethylpyrimidine kinase | 4-Amino-2-methyl-5-phosphomethylpyrimidine + ATP => 2-Methyl-4-amino-5-hydroxymethylpyrimidine diphosphate + ADP | cytosol | 2.7.4.7 | fig_6666666_879901_peg_3047 or fig_6666666_879901_peg_694 | -
2-Methyl-4-amino-5-hydroxymethylpyrimidine diphosphatase | 2-Methyl-4-amino-5-hydroxymethylpyrimidine diphosphate + H2O => 4-Amino-2-methyl-5-phosphomethylpyrimidine + H+ + Phosphate | cytosol | - | fig_6666666_879901_peg_3586 | -
4-amino-2-methyl-5-phosphomethylpyrimidine synthetase | 5-amino-1-(5-phospho-D-ribosyl)imidazole + H2O + NAD+ => 4-Amino-2-methyl-5-phosphomethylpyrimidine + 2 Formate + 3 H+ + NADH | cytosol | - | fig_6666666_879901_peg_2247 | -
5-amino-6-(5-phosphoribosylamino)uracil reductase | 5-Amino-6-(5'-phosphoribosylamino)uracil + H+ + NADPH => 5-Amino-6-(5'-phosphoribitylamino)uracil + NADP+ | cytosol | 1.1.1.193 | fig_6666666_879901_peg_2753 or fig_6666666_879901_peg_2947 | -
Pyrimidine phosphatase | 5-Amino-6-(5'-phosphoribitylamino)uracil + H2O => 4-(1-D-Ribitylamino)-5-aminouracil + Phosphate | cytosol | 3.1.3.- | fig_6666666_879901_peg_2947 | -
Riboflavin synthase | 4-(1-D-Ribitylamino)-5-aminouracil + 3,4-dihydroxy-2-butanone 4-phosphate => 6,7-Dimethyl-8-(1-D-ribityl)lumazine + 2 H2O + Phosphate | cytosol | 2.5.1.78 | fig_6666666_879901_peg_1048 or fig_6666666_879901_peg_2755 or fig_6666666_879901_peg_2947 | -
Riboflavin synthase | 2 6,7-Dimethyl-8-(1-D-ribityl)lumazine => 4-(1-D-Ribitylamino)-5-aminouracil + Riboflavin | cytosol | 2.5.1.9 | fig_6666666_879901_peg_2947 | -
Flavin reductase | H+ + NADPH + Riboflavin => NADP+ + Reduced riboflavin | cytosol | 1.5.1.41 | fig_6666666_879901_peg_1750 | -
Flavin reductase (NAD) | H+ + NADH + Riboflavin => NAD+ + Reduced riboflavin | cytosol | 1.5.1.41 | fig_6666666_879901_peg_1750 | -
Riboflavin kinase | ATP + Riboflavin => ADP + FMN + H+ | cytosol | 2.7.1.26 | fig_6666666_879901_peg_339 or fig_6666666_879901_peg_549 | -
FMN adenylyltransferase | ATP + FMN + H+ => FAD + Diphosphate | cytosol | 2.7.7.2 | fig_6666666_879901_peg_549 | -
FMN reductase | FMN + H+ + NADH => Reduced FMN + NAD+ | cytosol | 1.5.1.42 | fig_6666666_879901_peg_1750 or fig_6666666_879901_peg_434 | -
FMN reductase | FMN + H+ + NADPH => Reduced FMN + NADP+ | cytosol | 1.5.1.39 | fig_6666666_879901_peg_1750 | -
Aspartate 1-decarboxylase | L-Aspartate + H+ => Beta-Alanine + CO2 | cytosol | 4.1.1.15 | fig_6666666_879901_peg_2059 or fig_6666666_879901_peg_3163 | -
Pantothenate synthase | Beta-Alanine + ATP + (R)-Pantoate => AMP + H+ + (R)-Pantothenate + Diphosphate | cytosol | 6.3.2.1 | fig_6666666_879901_peg_3164 | -
Pantothenate kinase | ATP + (R)-Pantothenate => D-4'-Phosphopantothenate + ADP + H+ | cytosol | 2.7.1.33 | fig_6666666_879901_peg_651 | -
Phosphopantothenate-cysteine ligase | D-4'-Phosphopantothenate + CTP + L-Cysteine => N-((R)-4-Phosphopantothenoyl)-L-cysteine + CMP + H+ + Diphosphate | cytosol | 6.3.2.5 | fig_6666666_879901_peg_2287 | -
Phosphopantothenoylcysteine decarboxylase | N-((R)-4-Phosphopantothenoyl)-L-cysteine + H+ => CO2 + Pantetheine 4'-phosphate | cytosol | 4.1.1.36 | fig_6666666_879901_peg_2287 | -
Pantetheine-phosphate adenylyltransferase | ATP + H+ + Pantetheine 4'-phosphate => Dephospho-CoA + Diphosphate | cytosol | 2.7.7.3 | fig_6666666_879901_peg_3304 | -
Dephospho-CoA kinase | ATP + Dephospho-CoA => ADP + CoA + H+ | cytosol | 2.7.1.24 | fig_6666666_879901_peg_277 | -
L-aspartate oxidase | L-Aspartate + Ubiquinone-8 => H+ + Iminoaspartate + Ubiquinol-8 | cytosol | - | fig_6666666_879901_peg_949 | -
L-aspartate oxidase | L-Aspartate + Fumarate => H+ + Iminoaspartate + Succinate | cytosol | 1.5.99 | fig_6666666_879901_peg_949 | -
L-aspartate oxidase | L-Aspartate + O2 => H+ + Hydrogen peroxide + Iminoaspartate | cytosol | 1.4.3.16 | fig_6666666_879901_peg_949 | -
Biotin synthase (ala-L producing) | L-Cysteine + Dethiobiotin => L-Alanine + Biotin + 2 H+ | cytosol | - | fig_6666666_879901_peg_2324 | -
Biotin synthase | S-Adenosyl-L-methionine + Dethiobiotin + Sulfur => Biotin + 5'-Deoxyadenosine + H+ + L-Methionine | cytosol | 2.8.1.6 | fig_6666666_879901_peg_2324 | -
Cobinamide adenyltransferase | ATP + Cobinamide + H+ <=> Adenosyl cobinamide + Inorganic triphosphate | cytosol | 2.5.1.17 | fig_6666666_879901_peg_455 | -
Cob(I)alamin adenosyltransferase | ATP + Cob(I)alamin + H+ <=> Adenosylcobalamin + Inorganic triphosphate | cytosol | 2.5.1.17 | fig_6666666_879901_peg_455 | -
Cobinamide adenyltransferase | ATP + Cobinamide + H2O => Adenosyl cobinamide + Phosphate + Diphosphate | cytosol | - | fig_6666666_879901_peg_455 | -
Cob(I)alamin adenosyltransferase | ATP + Cob(I)alamin + H2O => Adenosylcobalamin + Phosphate + Diphosphate | cytosol | 2.5.1.17 | fig_6666666_879901_peg_455 | -
Chorismate pyruvate lyase | Chorismate => 4-Hydroxybenzoate + Pyruvate | cytosol | 4.1.3.40 | fig_6666666_879901_peg_2391 | -
Hydroxybenzoate octaprenyltransferase | 4-Hydroxybenzoate + All-trans-Octaprenyl diphosphate => 3-Octaprenyl-4-hydroxybenzoate + Diphosphate | cytosol | 2.5.1.39 | fig_6666666_879901_peg_2392 | -
Octaprenyl-hydroxybenzoate decarboxylase | 3-Octaprenyl-4-hydroxybenzoate + H+ => 2-Octaprenylphenol + CO2 | cytosol | 4.1.1.98 | fig_6666666_879901_peg_1749 | -
2-Octaprenylphenol hydroxylase | 2-Octaprenylphenol + 0.5 O2 => 2-Octaprenyl-6-hydroxyphenol | cytosol | - | fig_6666666_879901_peg_1762 | -
Cyclic pyranopterin monophosphate synthase | GTP + H2O => Cyclic pyranopterin monophosphate + Diphosphate | cytosol | 4.1.99.18 | fig_6666666_879901_peg_1028 or fig_6666666_879901_peg_1030 | -
3,4-Dihydroxy-2-butanone-4-phosphate synthase | D-Ribulose 5-phosphate => 3,4-dihydroxy-2-butanone 4-phosphate + Formate + H+ | cytosol | 4.1.99.12 | fig_6666666_879901_peg_2754 or fig_6666666_879901_peg_3985 | -
2,3-dihydroxybenzoylserine hydrolase | 2,3-dihydroxybenzoylserine + H2O => 2,3-Dihydroxybenzoate + L-Serine | cytosol | - | - | -
2,3-dihydroxybenzoate adenylate synthase | 2,3-Dihydroxybenzoate + ATP + H+ => (2,3-Dihydroxybenzoyl)adenylate + Diphosphate | cytosol | 2.7.7.58 | fig_6666666_879901_peg_293 | -
Enterochelin synthase | 3 (2,3-Dihydroxybenzoyl)adenylate + 3 L-seryl-AMP => 6 AMP + Enterochelin + 9 H+ | cytosol | - | fig_6666666_879901_peg_2080 | -
Enterochelin synthase | 3 (2,3-Dihydroxybenzoyl)adenylate + 3 L-seryl-AMP => 6 AMP + Enterochelin + 6 H+ | cytosol | - | fig_6666666_879901_peg_2080 | -
(L-seryl)adenylate synthase | ATP + H+ + L-Serine <=> Diphosphate + L-seryl-AMP | cytosol | - | fig_6666666_879901_peg_2079 | -
1-hydroxy-2-methyl-2-(E)-butenyl 4-diphosphate reductase (dmpp) | H+ + 1-hydroxy-2-methyl-2-(E)-butenyl 4-diphosphate + NADH => Dimethylallyl diphosphate + H2O + NAD+ | cytosol | 1.17.1.2 | fig_6666666_879901_peg_283 | -
Dimethylallyltranstransferase | Dimethylallyl diphosphate + Isopentenyl diphosphate => Geranyl diphosphate + Diphosphate | cytosol | 2.5.1.1 | fig_6666666_879901_peg_2982 | -
Geranyltranstransferase | Geranyl diphosphate + Isopentenyl diphosphate => Farnesyl diphosphate + Diphosphate | cytosol | 2.5.1.10 | fig_6666666_879901_peg_2982 | -
Octaprenyl pyrophosphate synthase | Farnesyl diphosphate + 5 Isopentenyl diphosphate => All-trans-Octaprenyl diphosphate + 5 Diphosphate | cytosol | 2.5.1.90 | fig_6666666_879901_peg_556 | -
1,4-dihydroxy-2-naphthoate octaprenyltransferase | 1,4-Dihydroxy-2-naphthoate + H+ + All-trans-Octaprenyl diphosphate => 2-Demethylmenaquinol 8 + CO2 + Diphosphate | cytosol | 2.5.1.74 | fig_6666666_879901_peg_2342 | -
S-adenosylmethione:2-demthylmenaquinole methyltransferase (menaquinone 8) | 2-Demethylmenaquinol 8 + S-Adenosyl-L-methionine => S-Adenosyl-L-homocysteine + H+ + Menaquinol 8 | cytosol | 2.1.1.163 | fig_6666666_879901_peg_1764 | -
Undecaprenyl diphosphate synthase | Farnesyl diphosphate + 8 Isopentenyl diphosphate => 8 Diphosphate + Undecaprenyl diphosphate | cytosol | 2.5.1, 2.5.1.31, 2.5.1. | fig_6666666_879901_peg_1733 | -
Isopentenyl-diphosphate D-isomerase | Isopentenyl diphosphate <=> Dimethylallyl diphosphate | cytosol | 5.3.3.2 | fig_6666666_879901_peg_1393 | -
Erythrose 4-phosphate dehydrogenase | D-Erythrose 4-phosphate + H2O + NAD+ <=> 4-Phospho-D-erythronate + 2 H+ + NADH | cytosol | 1.2.1.72 | fig_6666666_879901_peg_1837 or fig_6666666_879901_peg_2894 | -
Erythronate 4-phosphate (4per) dehydrogenase | 4-Phospho-D-erythronate + NAD+ <=> H+ + NADH + 2-Oxo-3-hydroxy-4-phosphobutanoate | cytosol | 1.1.1.290 | fig_6666666_879901_peg_1989 | -
FAD reductase | FAD + H+ + NADH => FADH2 + NAD+ | cytosol | 1.5.1.45 | fig_6666666_879901_peg_1750 or fig_6666666_879901_peg_3191 | -
Fe(III) reduction | FADH2 + 2 Fe3+ => FAD + 2 Fe2+ + 2 H+ | cytosol | - | fig_6666666_879901_peg_1750 | -
Glutathione hydralase (periplasmic) | Reduced glutathione + H2O => Cys-Gly + L-Glutamate | periplasm | 3.4.19, 3.4.19.13 | fig_6666666_879901_peg_515 | -
GTP cyclohydrolase I | GTP + H2O => 2-Amino-4-hydroxy-6-(erythro-1,2,3-trihydroxypropyl)dihydropteridine triphosphate + Formate + H+ | cytosol | 3.5.4.16 | fig_6666666_879901_peg_1692 or fig_6666666_879901_peg_2327 | -
Dihydroneopterin triphosphate pyrophosphatase | 2-Amino-4-hydroxy-6-(erythro-1,2,3-trihydroxypropyl)dihydropteridine triphosphate + H2O => Dihydroneopterin monophosphate + H+ + Diphosphate | cytosol | 3.6.1.67 | fig_6666666_879901_peg_1221 or fig_6666666_879901_peg_1611 or fig_6666666_879901_peg_1949 or fig_6666666_879901_peg_2428 or fig_6666666_879901_peg_2794 | -
Dihydroneopterin monophosphate dephosphorylase | Dihydroneopterin monophosphate + H2O => Dihydroneopterin + Phosphate | cytosol | 3.6.1.- | fig_6666666_879901_peg_1221 or fig_6666666_879901_peg_1611 or fig_6666666_879901_peg_2428 or fig_6666666_879901_peg_2794 | -
GTP diphosphokinase | ATP + GTP => AMP + Guanosine 3'-diphosphate 5'-triphosphate + H+ | cytosol | 2.7.6.5 | fig_6666666_879901_peg_2447 | -
Guanosine-5'-triphosphate,3'-diphosphate diphosphatase | Guanosine 3'-diphosphate 5'-triphosphate + H2O => H+ + Phosphate + Guanosine 3',5'-bis(diphosphate) | cytosol | 3.6.1.40 | fig_6666666_879901_peg_1747 | -
Guanosine-3',5'-bis(diphosphate) 3'-diphosphatase | H2O + Guanosine 3',5'-bis(diphosphate) => GDP + Diphosphate | cytosol | 3.1.7.2 | fig_6666666_879901_peg_3952 | -
Hydroxyethylthiazole kinase | 4-Methyl-5-(2-hydroxyethyl)-thiazole + ATP => 4-Methyl-5-(2-phosphoethyl)-thiazole + ADP + H+ | cytosol | 2.7.1.50 | fig_6666666_879901_peg_3191 | -
Hydroxymethylpyrimidine kinase (ATP) | 4-Amino-5-hydroxymethyl-2-methylpyrimidine + ATP => 4-Amino-2-methyl-5-phosphomethylpyrimidine + ADP + H+ | cytosol | 2.7.1.49 | fig_6666666_879901_peg_2395 or fig_6666666_879901_peg_3047 or fig_6666666_879901_peg_694 | -
1-hydroxy-2-methyl-2-(E)-butenyl 4-diphosphate reductase (ipdp) | H+ + 1-hydroxy-2-methyl-2-(E)-butenyl 4-diphosphate + NADH => H2O + Isopentenyl diphosphate + NAD+ | cytosol | 1.17.1.2 | fig_6666666_879901_peg_283 or fig_6666666_879901_peg_545 | -
Lipoyl(octanoyl) transferase | H+ + Octanoyl-ACP (n-C8:0ACP) => Acyl carrier protein + Octanoate (protein bound) | cytosol | - | fig_6666666_879901_peg_127 | -
3-methyl-2-oxobutanoate hydroxymethyltransferase | 3-Methyl-2-oxobutanoate + H2O + 5,10-Methylenetetrahydrofolate => 2-Dehydropantoate + 5,6,7,8-Tetrahydrofolate | cytosol | 2.1.2.11 | fig_6666666_879901_peg_3165 | -
2-dehydropantoate 2-reductase | 2-Dehydropantoate + H+ + NADPH => NADP+ + (R)-Pantoate | cytosol | 1.1.1.169 | fig_6666666_879901_peg_1669 | -
NAD diphosphatase | H2O + NAD+ => AMP + 2 H+ + NMN | cytosol | 3.6.1.9 | fig_6666666_879901_peg_257 or fig_6666666_879901_peg_2610 | -
Nicotinamide-nucleotide adenylyltransferase | ATP + H+ + NMN => NAD+ + Diphosphate | cytosol | 2.7.7.18 | fig_6666666_879901_peg_160 | -
NAD kinase | ATP + NAD+ => ADP + H+ + NADP+ | cytosol | 2.7.1.23 | fig_6666666_879901_peg_3780 | -
NAD synthase (nh3) | ATP + Deamino-NAD+ + Ammonium => AMP + H+ + NAD+ + Diphosphate | cytosol | 6.3.1.5 | fig_6666666_879901_peg_2542 or fig_6666666_879901_peg_537 | -
Nicotinamidase | H2O + Nicotinamide => Nicotinate + Ammonium | cytosol | 3.5.1.19 | fig_6666666_879901_peg_1387 or fig_6666666_879901_peg_1963 or fig_6666666_879901_peg_2659 | -
Naphthoate synthase | O-Succinylbenzoyl-CoA => CoA + 1,4-Dihydroxy-2-naphthoate | cytosol | 4.1.3.36 | - | -
Ribosylnicotinamide kinase | ATP + N Ribosylnicotinamide C11H15N2O5 => ADP + H+ + NMN | cytosol | 2.7.1.22 | fig_6666666_879901_peg_1100 | -
Tyrosine lyase | S-Adenosyl-L-methionine + NADPH + L-Tyrosine => P-Cresol + 5'-Deoxyadenosine + Dehydroglycine + H+ + L-Methionine + NADP+ | cytosol | 4.1.99.19 | fig_6666666_879901_peg_3030 | -

Subsystem: Cofactor and Prosthetic Group Biosynthesis